O-Antigen repeat unit biosynthesis - Yersinia hibernica LC20
KEGG pathway yel00542
Organism: Yersinia hibernica LC20 (Prokaryotes > Bacteria > Enterobacteria > Yersinia)
Genes are placed on KEGG's reference pathway by orthology. The organism may not use every step.
Only part of this genome's gene assignments is listed here.
Class: Metabolism > Glycan biosynthesis and metabolism

Genes
  LC20_05074: UDP-N-acetylglucosamine--undecaprenyl-phosphate N-acetylglucosaminephosphotransferase [K02851; EC 2.7.8.33, 2.7.8.35]
